AGORA 1.03 Collinsella stercoris DSM 13279: Nucleotide salvage pathway
Organism: Collinsella stercoris DSM 13279
4 reactions and 4 genes.

- Adenine + 5-Phospho-alpha-D-ribose 1-diphosphate → AMP + Diphosphate in the cytosol. Adenine Phosphoribosyltransferase (EC 2.4.2.7, 2.4.2.8), encoded by 445975.6.peg.1034.
- Guanine + 5-Phospho-alpha-D-ribose 1-diphosphate → GMP + Diphosphate in the cytosol. Guanine Phosphoribosyltransferase (EC 2.4.2.22, 2.4.2.7, 2.4.2.8), encoded by 445975.6.peg.583.
- Hypoxanthine + 5-Phospho-alpha-D-ribose 1-diphosphate → IMP + Diphosphate in the cytosol. Hypoxanthine Phosphoribosyltransferase (Hypoxanthine) (EC 2.4.2.8), encoded by 445975.6.peg.583.
- 5-Phospho-alpha-D-ribose 1-diphosphate + uracil → Diphosphate + UMP in the cytosol. uracil phosphoribosyltransferase (EC 2.4.2.9), encoded by 445975.6.peg.1274 or (445975.6.peg.1274 and 445975.6.peg.1504).

Genes: 445975.6.peg.1034, 445975.6.peg.583, 445975.6.peg.1274, 445975.6.peg.1504